# Bacterial chemotaxis - Bacillus mycoides KBAB4
KEGG pathway bwe02030
Organism: Bacillus mycoides KBAB4 (Prokaryotes > Bacteria > Bacilli > Bacillus)
Projected from a reference pathway through KEGG orthologs, so not all of it need apply to this organism.
Class: Cellular Processes > Cell motility

[Interactions and regulation (reference wiring, genes placed by orthology)]
  BcerKBAB4_1547 [cheA]/BcerKBAB4_0907 [cheA] activates BcerKBAB4_1546 [cheY] and BcerKBAB4_1573 [cheV] by phosphorylation.
  BcerKBAB4_1546 [cheY] acts indirectly on the complex of BcerKBAB4_1548 [fliN]/BcerKBAB4_1585 [fliN]/BcerKBAB4_1587 [fliN] + BcerKBAB4_1586 [fliM] + BcerKBAB4_1564 [fliG].
  The complex of BcerKBAB4_1548 [fliN]/BcerKBAB4_1585 [fliN]/BcerKBAB4_1587 [fliN] + BcerKBAB4_1586 [fliM] + BcerKBAB4_1564 [fliG] acts indirectly on the complex of BcerKBAB4_1544 [motA]/BcerKBAB4_4341 [motA] + BcerKBAB4_4340 [motB]/BcerKBAB4_1545 [motB].
  BcerKBAB4_1551 [cheR]/BcerKBAB4_0906 [cheR] activates and inhibits BcerKBAB4_0471 [mcp] group (BcerKBAB4_0471 [mcp], BcerKBAB4_0360 [mcp], BcerKBAB4_0350 [mcp], BcerKBAB4_0489 [mcp], BcerKBAB4_1028 [mcp], BcerKBAB4_0598 [mcp], BcerKBAB4_1871 [mcp], BcerKBAB4_4841 [mcp], BcerKBAB4_4864 [mcp], BcerKBAB4_4865 [mcp], BcerKBAB4_4901 [mcp]) by methylation.
  BcerKBAB4_0471 [mcp] group activates BcerKBAB4_1547 [cheA]/BcerKBAB4_0907 [cheA].
  BcerKBAB4_1548 [fliN]/BcerKBAB4_1585 [fliN]/BcerKBAB4_1587 [fliN] inhibits BcerKBAB4_1546 [cheY] by dephosphorylation.
  D-Ribose activates BcerKBAB4_0583 [rbsB].

[Genes]
  BcerKBAB4_0471: methyl-accepting chemotaxis sensory transducer with Cache sensor [K03406]
  BcerKBAB4_0360: methyl-accepting chemotaxis sensory transducer [K03406]
  BcerKBAB4_0350: methyl-accepting chemotaxis sensory transducer [K03406]
  BcerKBAB4_0489: methyl-accepting chemotaxis sensory transducer with Cache sensor [K03406]
  BcerKBAB4_1028: methyl-accepting chemotaxis sensory transducer [K03406]
  BcerKBAB4_0598: methyl-accepting chemotaxis sensory transducer [K03406]
  BcerKBAB4_1871: methyl-accepting chemotaxis sensory transducer with Cache sensor [K03406]
  BcerKBAB4_4841: methyl-accepting chemotaxis sensory transducer with Cache sensor [K03406]
  BcerKBAB4_4864: methyl-accepting chemotaxis sensory transducer [K03406]
  BcerKBAB4_4865: methyl-accepting chemotaxis sensory transducer [K03406]
  BcerKBAB4_4901: methyl-accepting chemotaxis sensory transducer [K03406]
  BcerKBAB4_0583: Monosaccharide-transporting ATPase [K10439]
  BcerKBAB4_1547: CheA signal transduction histidine kinase [K03407; EC 2.7.13.3]
  BcerKBAB4_0907: GAF sensor hybrid histidine kinase [K03407; EC 2.7.13.3]
  BcerKBAB4_1546: response regulator receiver protein [K03413]
  BcerKBAB4_1573: response regulator receiver modulated CheW protein [K03415]
  BcerKBAB4_1551: MCP methyltransferase, CheR-type [K00575; EC 2.1.1.80]
  BcerKBAB4_0906: MCP methyltransferase, CheR-type [K00575; EC 2.1.1.80]
  BcerKBAB4_1564: flagellar motor switch protein FliG [K02410]
  BcerKBAB4_1586: flagellar motor switch protein FliM [K02416]
  BcerKBAB4_1548: CheC, inhibitor of MCP methylation [K02417]
  BcerKBAB4_1585: flagellar motor switch protein, putative [K02417]
  BcerKBAB4_1587: flagellar motor switch protein FliN [K02417]
  BcerKBAB4_1544: MotA/TolQ/ExbB proton channel [K02556]
  BcerKBAB4_4341: MotA/TolQ/ExbB proton channel [K02556]
  BcerKBAB4_4340: OmpA/MotB domain protein [K02557]
  BcerKBAB4_1545: OmpA/MotB domain protein [K02557]
